One subsystem of bin.5.permissive (franciscozorrilla/metaGEM), a genome-scale metabolic model of an organism or community that the file does not name: 3 reactions and 1 gene.
The model file names no subsystems; reactions are grouped by the subsystem or pathway that their identifiers have in BiGG, VMH, KEGG or MetaCyc, so a group may be only a fragment of its pathway.

reaction | equation | compartment | EC | gene rule | PMID
5 carboxymethyl 2 hydroxymuconate delta isomerase | 5-Carboxymethyl-2-hydroxymuconate -> 5-Carboxy-2-oxohept-3-enedioate | cytosol | 5.3.3.10 | - | -
2-hydroxyhepta-2,4-diene-1,7-dioate isomerase | 2-Hydroxyhepta-2-4-dienedioate <-> 2-Oxohept-3-ene-1,7-dioate | cytosol | - | NODE_246_length_2349_cov_2_588056 | -
2-oxo-hept-3-ene-1,7-dioate hydratase | H2O + 2-Oxohept-3-ene-1,7-dioate -> 2,4-Dihydroxyhept-2-enedioate | cytosol | 4.2.1.- | - | -

Subsystem: Tyrosine metabolism